Chloroalkane and chloroalkene degradation - Sphingopyxis sp. BSN-002
KEGG pathway spbs00625
Organism: Sphingopyxis sp. BSN-002 (Prokaryotes > Bacteria > Alphaproteobacteria > Sphingopyxis)
Derived from the reference map by orthology, which does not show that the pathway is active here.
Class: Metabolism > Xenobiotics biodegradation and metabolism

Reactions
* 1,2-Dichloroethane => 2-Chloroethanol. 1,2-Dichloroethane + H2O <=> 2-Chloroethanol + Hydrochloric acid (R05284, EC 3.8.1.5). Catalysed by haloalkane dehalogenase: L7H23_16005.
* Chloroacetaldehyde => Chloroacetic acid. Chloroacetaldehyde + NAD+ + H2O <=> Chloroacetic acid + NADH + H+ (R05286, EC 1.2.1.3). Catalysed by aldehyde dehydrogenase (NAD+): L7H23_13430.
* trans-1,3-Dichloropropene => trans-3-Chloro-2-propene-1-ol. trans-1,3-Dichloropropene + H2O <=> trans-3-Chloro-2-propene-1-ol + Hydrochloric acid (R05367, EC 3.8.1.5). Catalysed by haloalkane dehalogenase: L7H23_16005.
* trans-3-Chloro-2-propene-1-ol => trans-3-Chloroallyl aldehyde. trans-3-Chloro-2-propene-1-ol + NAD+ <=> trans-3-Chloroallyl aldehyde + NADH + H+ (R05233, EC 1.1.1.1). Catalysed by S-(hydroxymethyl)glutathione dehydrogenase / alcohol dehydrogenase: L7H23_11720, L7H23_15090; alcohol dehydrogenase, propanol-preferring: L7H23_05355.
* trans-3-Chloroallyl aldehyde => trans-3-Chloroacrylic acid. trans-3-Chloroallyl aldehyde + H2O <=> trans-3-Chloroacrylic acid + 2 H+ (R05237, EC 1.2.1.3). Catalysed by aldehyde dehydrogenase (NAD+): L7H23_13430.
* cis-1,3-Dichloropropene => cis-3-Chloro-2-propene-1-ol. cis-1,3-Dichloropropene + H2O <=> cis-3-Chloro-2-propene-1-ol + Hydrochloric acid (R05368, EC 3.8.1.5). Catalysed by haloalkane dehalogenase: L7H23_16005.
* cis-3-Chloro-2-propene-1-ol => cis-3-Chloroallyl aldehyde. cis-3-Chloro-2-propene-1-ol + NAD+ <=> cis-3-Chloroallyl aldehyde + NADH + H+ (R05234, EC 1.1.1.1). Catalysed by S-(hydroxymethyl)glutathione dehydrogenase / alcohol dehydrogenase: L7H23_11720, L7H23_15090; alcohol dehydrogenase, propanol-preferring: L7H23_05355.
* cis-3-Chloroallyl aldehyde => cis-3-Chloroacrylic acid. cis-3-Chloroallyl aldehyde + H2O <=> cis-3-Chloroacrylic acid + 2 H+ (R05238, EC 1.2.1.3). Catalysed by aldehyde dehydrogenase (NAD+): L7H23_13430.

Other genes on the map
* L7H23_10200
